Generic genome-scale metabolic model of Homo sapiens (QuantitativeBiology/ai-hackathon-humangem): Transport reactions (part 10 of 21)
Organism: Homo sapiens
4018 reactions and 538 genes.

reaction | equation | compartment | EC | gene rule | PMID
transport of beta-alanine (cytosol to extracellular) | ATP [cytosol] + 3 beta-alanine [cytosol] + H2O [cytosol] -> ADP [cytosol] + 3 beta-alanine [extracellular] + H+ [cytosol] + Pi [cytosol] | several | - | SLC32A1 | -
transport of beta-alanine (cytosol to extracellular) | beta-alanine [extracellular] -> beta-alanine [cytosol] | several | - | - | 10721894, 11787643, 12269802, 12504794, 16955229, 17401668, 18599538, 3132542, 487087, 551321, 6418146, 7731061, 8010975, 8382624, 8654117, 8899554, 911815, 917262
Transport of Beta Alanine by Pat1 in Renal And Intestinal Cells | beta-alanine [extracellular] + H+ [extracellular] -> beta-alanine [cytosol] + H+ [cytosol] | several | - | SLC36A1 | 17123464, 18400692, 11390972, 15345686, 18195088
transport of beta-alanine and chloride (cytosol to extracellular) | beta-alanine [extracellular] + 2 chloride [extracellular] + 3 Na+ [extracellular] -> beta-alanine [cytosol] + 2 chloride [cytosol] + 3 Na+ [cytosol] | several | - | SLC6A12 | -
transport of chloride and choline (cytosol to extracellular) | chloride [extracellular] + choline [extracellular] + Na+ [extracellular] -> chloride [cytosol] + choline [cytosol] + Na+ [cytosol] | several | - | SLC5A7 | -
transport of choline (cytosol to extracellular) | choline [cytosol] <-> choline [extracellular] | several | - | SLC44A1 or SLC22A2 or SLC44A2 or SLC44A5 or SLC44A3 or SLC22A1 or SLC22A5 or SLC44A4 | 16636297, 18632827, 8707261
transport of choline (cytosol to extracellular) | choline [extracellular] + Na+ [extracellular] -> choline [cytosol] + Na+ [cytosol] | several | - | SLC5A7 | -
transport of choline (cytosol to nucleus) | choline [cytosol] <-> choline [nucleus] | several | - | - | -
transport of choline (cytosol to Golgi apparatus) | choline [cytosol] <-> choline [Golgi apparatus] | several | - | - | -
transport of choline (cytosol to endoplasmic reticulum) | choline [cytosol] <-> choline [endoplasmic reticulum] | several | - | - | -
transport of choline (cytosol to mitochondria) | choline [cytosol] <-> choline [mitochondria] | several | - | - | -
transport of taurine (cytosol to peroxisome) | taurine [cytosol] <-> taurine [peroxisome] | several | - | SLC6A6 | -
transport of taurine (cytosol to peroxisome) | Na+ [cytosol] + taurine [cytosol] <-> Na+ [peroxisome] + taurine [peroxisome] | several | - | SLC6A6 | -
Secretion of Taurine | taurine [cytosol] -> taurine [extracellular] | several | - | - | 14992263
transport of taurine (cytosol to extracellular) | 2 Na+ [extracellular] + taurine [extracellular] -> 2 Na+ [cytosol] + taurine [cytosol] | several | - | SLC6A6 | -
Transport of Taurine by Pat1 | H+ [extracellular] + taurine [extracellular] -> H+ [cytosol] + taurine [cytosol] | several | - | SLC36A1 | 19074966, 18195088, 18400692, 15345686, 17123464, 11416204
Transport of L-Cysteate, Diffusion | L-cysteate [cytosol] -> L-cysteate [mitochondria] | several | - | - | -
transport of estrone 3-sulfate (cytosol to extracellular) | estrone 3-sulfate [extracellular] -> estrone 3-sulfate [cytosol] | several | - | SLCO2B1 | 12883891, 12856180, 11023036, 1554704, 18021224, 4553030, 793184, 8725559, 8781017, 12739169
transport of estrone 3-sulfate (cytosol to extracellular) | estrone 3-sulfate [extracellular] + 2 Na+ [extracellular] -> estrone 3-sulfate [cytosol] + 2 Na+ [cytosol] | several | - | SLC10A1 or SLC10A2 | -
Estrone-Sulphate Transport by ABCa8 | ATP [cytosol] + estrone 3-sulfate [extracellular] + H2O [cytosol] -> ADP [cytosol] + estrone 3-sulfate [cytosol] + H+ [cytosol] + Pi [cytosol] | several | - | ABCA8 | -
transport of (S)-2-hydroxyglutarate and estrone 3-sulfate (cytosol to extracellular) | estrone 3-sulfate [extracellular] + (S)-2-hydroxyglutarate [cytosol] -> estrone 3-sulfate [cytosol] + (S)-2-hydroxyglutarate [extracellular] | several | - | SLC22A11 | 18365245
Transport of (S)-2-hydroxyglutarate, sodium symport (NaDC3) | 3 Na+ [extracellular] + (S)-2-hydroxyglutarate [extracellular] -> 3 Na+ [cytosol] + (S)-2-hydroxyglutarate [cytosol] | several | - | SLC13A3 | 18365245, 21264516
transport of 2-aminoadipate 6-semialdehyde (cytosol to mitochondria) | 2-aminoadipate 6-semialdehyde [cytosol] + L-2-aminoadipate [mitochondria] <-> 2-aminoadipate 6-semialdehyde [mitochondria] + L-2-aminoadipate [cytosol] | several | - | - | -
Transport of L-2-Aminoadipate | L-2-aminoadipate [extracellular] <-> L-2-aminoadipate [cytosol] | several | - | - | -
transport of acetate (cytosol to Golgi apparatus) | acetate [cytosol] <-> acetate [Golgi apparatus] | several | - | SLC16A13 | -
transport of acetate (cytosol to peroxisome) | acetate [peroxisome] <-> acetate [cytosol] | several | - | PXMP2 | 19352492
transport of 2-hydroxybutyrate (cytosol to extracellular) | 2-hydroxybutyrate [extracellular] + H+ [extracellular] -> 2-hydroxybutyrate [cytosol] + H+ [cytosol] | several | - | SLC16A7 or SLC16A3 or SLC16A1 | -
transport of decanoic acid (cytosol to extracellular) | decanoic acid [extracellular] <-> decanoic acid [cytosol] | several | - | SLC27A6 or FABP3 or SLC27A1 or CD36 or SLC27A3 or FABP2 or FABP1 or FABP7 or FABP5 or SLC27A4 or FABP6 or FABP4 or FABP12 or FABP9 | 12856180, 12883891, 11023036, 1554704, 18021224, 4553030, 793184, 8725559, 8781017, 12739169
ATP-Binding Cassette (ABC) Tcdb:3.A.1.211.1 | ATP [cytosol] + decanoic acid [cytosol] + H2O [cytosol] -> ADP [cytosol] + decanoic acid [extracellular] + H+ [cytosol] + Pi [cytosol] | several | 1.3.1.27 | ABCA1 | 16858612
transport of heptylic acid (cytosol to extracellular) | heptylic acid [extracellular] <-> heptylic acid [cytosol] | several | - | SLC27A6 or FABP3 or SLC27A1 or CD36 or SLC27A3 or FABP2 or FABP1 or FABP7 or FABP5 or SLC27A4 or FABP6 or FABP4 or FABP12 or FABP9 | -
transport of hexanoic acid (cytosol to extracellular) | hexanoic acid [extracellular] <-> hexanoic acid [cytosol] | several | - | SLC27A6 or FABP3 or SLC27A1 or CD36 or SLC27A3 or FABP2 or FABP1 or FABP7 or FABP5 or SLC27A4 or FABP6 or FABP4 or FABP12 or FABP9 | -
Transport of Hexanoate (N-C6:0), Mitochondrial | hexanoic acid [mitochondria] <-> hexanoic acid [cytosol] | several | - | - | -
Transport of Hexanoate (N-C6:0), Peroxisome | hexanoic acid [peroxisome] <-> hexanoic acid [cytosol] | several | - | - | -
transport of nonanoic acid (cytosol to extracellular) | nonanoic acid [extracellular] <-> nonanoic acid [cytosol] | several | - | SLC27A6 or FABP3 or SLC27A1 or CD36 or SLC27A3 or FABP2 or FABP1 or FABP7 or FABP5 or SLC27A4 or FABP6 or FABP4 or FABP12 or FABP9 | -
transport of octanoic acid (cytosol to extracellular) | octanoic acid [extracellular] <-> octanoic acid [cytosol] | several | - | SLC27A6 or FABP3 or SLC27A1 or CD36 or SLC27A3 or FABP2 or FABP1 or FABP7 or FABP5 or SLC27A4 or FABP6 or FABP4 or FABP12 or FABP9 | -
transport of undecylic acid (cytosol to extracellular) | undecylic acid [extracellular] <-> undecylic acid [cytosol] | several | - | SLC27A6 or FABP3 or SLC27A1 or CD36 or SLC27A3 or FABP2 or FABP1 or FABP7 or FABP5 or SLC27A4 or FABP6 or FABP4 or FABP12 or FABP9 | -
transport of valeric acid (cytosol to extracellular) | valeric acid [extracellular] <-> valeric acid [cytosol] | several | - | FABP3 or SLC27A1 or CD36 or SLC27A3 or FABP2 or FABP1 or FABP7 or FABP5 or SLC27A4 or FABP6 or FABP4 or FABP12 or FABP9 | -
transport of cholesterol-ester pool (extracellular to lysosome) | cholesterol-ester pool [extracellular] -> cholesterol-ester pool [lysosome] | several | - | SCARB1 | -
transport of cholesterol-ester pool (lysosome to endoplasmic reticulum) | cholesterol-ester pool [lysosome] -> cholesterol-ester pool [endoplasmic reticulum] | several | - | - | -
transport of cholesterol-ester pool (cytosol to endoplasmic reticulum) | cholesterol-ester pool [cytosol] <-> cholesterol-ester pool [endoplasmic reticulum] | several | - | - | -
10-Formyltetrahydrofolate Mitochondrial Transport via Diffusion | 10-formyl-THF [cytosol] <-> 10-formyl-THF [mitochondria] | several | - | - | 11375437
Cholesterol Precursor Intracellular Transport | provitamin D3 [endoplasmic reticulum] <-> provitamin D3 [cytosol] | several | - | - | -
Transport of Cholesta-5, 7-Dien-3Beta-Ol, Active Transport | ATP [cytosol] + H2O [cytosol] + provitamin D3 [cytosol] -> ADP [cytosol] + H+ [cytosol] + Pi [cytosol] + provitamin D3 [extracellular] | several | 3.1.1.4 | - | -
Transport of Cholesta-5, 7-Dien-3Beta-Ol, Diffusion | provitamin D3 [cytosol] <-> provitamin D3 [extracellular] | several | 3.1.1.4 | - | -
acetyl-CoA transport | acetyl-CoA [cytosol] <-> acetyl-CoA [endoplasmic reticulum] | several | - | SLC33A1 | -
Fatty Acid Intracellular Transport | (7Z,10Z,13Z,16Z)-docosatetraenoyl-CoA [cytosol] <-> (7Z,10Z,13Z,16Z)-docosatetraenoyl-CoA [peroxisome] | several | - | - | -
V-Type ATPase, H+ Transporting, Lysosomal | 3 ATP [cytosol] + 7 H+ [cytosol] + 3 H2O [cytosol] -> 3 ADP [cytosol] + 10 H+ [lysosome] + 3 Pi [cytosol] | several | 7.1.2.2 | ((ATP6AP1 and ATP6V0A4 and ATP6V0E1 and ATP6V0B and ATP6V0D2 and ATP6V0C) or (ATP6AP1 and ATP6V0E1 and ATP6V0B and ATP6V0D2 and ATP6V0A2 and ATP6V0C) or (ATP6AP1 and ATP6V0A4 and ATP6V0E1 and ATP6V0B and ATP6V0D1 and ATP6V0C) or (ATP6V0A1 and ATP6AP1 and ATP6V0E1 and ATP6V0B and ATP6V0D2 and ATP6V0C) or (ATP6V0A1 and ATP6AP1 and ATP6V0E1 and ATP6V0B and ATP6V0D1 and ATP6V0C) or (ATP6AP1 and TCIRG1 and ATP6V0E1 and ATP6V0B and ATP6V0D1 and ATP6V0C) or (ATP6AP1 and ATP6V0E1 and ATP6V0B and ATP6V0D1 and ATP6V0A2 and ATP6V0C) or (ATP6AP1 and TCIRG1 and ATP6V0E1 and ATP6V0B and ATP6V0D2 and ATP6V0C)) and ((ATP6V1H and ATP6V1D and ATP6V1A and ATP6V1F and ATP6V1G1 and ATP6V1B2 and ATP6V1C1 and ATP6V1E2) or (ATP6V1H and ATP6V1D and ATP6V1A and ATP6V1B1 and ATP6V1F and ATP6V1G1 and ATP6V1C1 and ATP6V1E2) or (ATP6V1H and ATP6V1D and ATP6V1A and ATP6V1F and ATP6V1G1 and ATP6V1C2 and ATP6V1B2 and ATP6V1E2) or (ATP6V1H and ATP6V1D and ATP6V1A and ATP6V1F and ATP6V1E1 and ATP6V1G1 and ATP6V1B2 and ATP6V1C1) or (ATP6V1H and ATP6V1D and ATP6V1A and ATP6V1B1 and ATP6V1F and ATP6V1E1 and ATP6V1G1 and ATP6V1C1) or (ATP6V1H and ATP6V1D and ATP6V1A and ATP6V1F and ATP6V1B2 and ATP6V1C1 and ATP6V1G2 and ATP6V1E2) or (ATP6V1H and ATP6V1D and ATP6V1A and ATP6V1F and ATP6V1C2 and ATP6V1B2 and ATP6V1G2 and ATP6V1E2) or (ATP6V1H and ATP6V1D and ATP6V1A and ATP6V1F and ATP6V1E1 and ATP6V1B2 and ATP6V1C1 and ATP6V1G2) or (ATP6V1H and ATP6V1D and ATP6V1A and ATP6V1B1 and ATP6V1F and ATP6V1E1 and ATP6V1G3 and ATP6V1C1) or (ATP6V1H and ATP6V1D and ATP6V1A and ATP6V1F and ATP6V1C2 and ATP6V1B2 and ATP6V1G3 and ATP6V1E2) or (ATP6V1H and ATP6V1D and ATP6V1A and ATP6V1B1 and ATP6V1F and ATP6V1E1 and ATP6V1C2 and ATP6V1G2) or (ATP6V1H and ATP6V1D and ATP6V1A and ATP6V1B1 and ATP6V1F and ATP6V1C2 and ATP6V1G2 and ATP6V1E2) or (ATP6V1H and ATP6V1D and ATP6V1A and ATP6V1B1 and ATP6V1F and ATP6V1E1 and ATP6V1C1 and ATP6V1G2) or (ATP6V1H and ATP6V1D and ATP6V1A and ATP6V1F and ATP6V1B2 and ATP6V1G3 and ATP6V1C1 and ATP6V1E2) or (ATP6V1H and ATP6V1D and ATP6V1A and ATP6V1F and ATP6V1E1 and ATP6V1B2 and ATP6V1G3 and ATP6V1C1) or (ATP6V1H and ATP6V1D and ATP6V1A and ATP6V1B1 and ATP6V1F and ATP6V1C1 and ATP6V1G2 and ATP6V1E2) or (ATP6V1H and ATP6V1D and ATP6V1A and ATP6V1B1 and ATP6V1F and ATP6V1G3 and ATP6V1C1 and ATP6V1E2) or (ATP6V1H and ATP6V1D and ATP6V1A and ATP6V1F and ATP6V1E1 and ATP6V1C2 and ATP6V1B2 and ATP6V1G3) or (ATP6V1H and ATP6V1D and ATP6V1A and ATP6V1F and ATP6V1E1 and ATP6V1C2 and ATP6V1B2 and ATP6V1G2) or (ATP6V1H and ATP6V1D and ATP6V1A and ATP6V1B1 and ATP6V1F and ATP6V1E1 and ATP6V1C2 and ATP6V1G3) or (ATP6V1H and ATP6V1D and ATP6V1A and ATP6V1B1 and ATP6V1F and ATP6V1C2 and ATP6V1G3 and ATP6V1E2) or (ATP6V1H and ATP6V1D and ATP6V1A and ATP6V1B1 and ATP6V1F and ATP6V1G1 and ATP6V1C2 and ATP6V1E2) or (ATP6V1H and ATP6V1D and ATP6V1A and ATP6V1B1 and ATP6V1F and ATP6V1E1 and ATP6V1G1 and ATP6V1C2) or (ATP6V1H and ATP6V1D and ATP6V1A and ATP6V1F and ATP6V1E1 and ATP6V1G1 and ATP6V1C2 and ATP6V1B2)) | 10224039, 12628346, 33065002
Beta-Tocopherol (Vit. E) Transport | Beta-Tocopherol [extracellular] -> Beta-Tocopherol [cytosol] | several | - | - | -
Benzoate Transport (Diffusion) | benzoate [extracellular] <-> benzoate [cytosol] | several | 3.5.1.6 | - | -
Benzene Transporter, Endoplasmic Reticulum | benzoate [cytosol] <-> benzoate [endoplasmic reticulum] | several | - | - | -
Intracellular Transport of Benzoate | benzoate [cytosol] <-> benzoate [mitochondria] | several | - | - | -
Intracellular Transport | CDP-diacylglycerol-LD-PI pool [cytosol] <-> CDP-diacylglycerol-LD-PI pool [mitochondria] | several | 1.1.1.197 | - | -
Fatty Acid Intracellular Transport | (7Z,10Z,13Z,16Z,19Z)-docosapentaenoyl-CoA [cytosol] <-> (7Z,10Z,13Z,16Z,19Z)-docosapentaenoyl-CoA [peroxisome] | several | - | - | -
CO2 Nuclear Transport via Diffusion | CO2 [nucleus] <-> CO2 [cytosol] | several | - | - | -
Crmp Hs Transport | ceramide-1P pool [cytosol] <-> ceramide-1P pool [extracellular] | several | 2.7.7.15 | - | 15585321
Carnitine Transport Peroxisome to Mitochondria | 4,8-dimethylnonanoylcarnitine [peroxisome] <-> 4,8-dimethylnonanoylcarnitine [mitochondria] | several | - | - | 12814641, 15464416
Transport of Diacylglycerol, Endoplasmatic Reticulum | 1,2-diacylglycerol-LD-TAG pool [endoplasmic reticulum] -> 1,2-diacylglycerol-LD-TAG pool [cytosol] | several | 3.5.4.4 | - | -
Diacylglycerol Transport | 1,2-diacylglycerol-LD-TAG pool [extracellular] <-> 1,2-diacylglycerol-LD-TAG pool [cytosol] | several | 2.7.1.107 | - | -
transport of 1,2-diacylglycerol-LD-TAG pool (cytosol to nucleus) | 1,2-diacylglycerol-LD-TAG pool [nucleus] <-> 1,2-diacylglycerol-LD-TAG pool [cytosol] | several | - | - | 29937227, 32530796
transport of pentanoyl-CoA (cytosol to mitochondria) | pentanoyl-CoA [cytosol] <-> pentanoyl-CoA [mitochondria] | several | - | - | -
transport of heptanoyl-CoA (cytosol to mitochondria) | heptanoyl-CoA [cytosol] <-> heptanoyl-CoA [mitochondria] | several | - | - | -
transport of octanoyl-CoA (cytosol to mitochondria) | octanoyl-CoA [cytosol] <-> octanoyl-CoA [mitochondria] | several | - | - | -
transport of nonanoyl-CoA (cytosol to mitochondria) | nonanoyl-CoA [cytosol] <-> nonanoyl-CoA [mitochondria] | several | - | - | -
transport of decanoyl-CoA (cytosol to mitochondria) | decanoyl-CoA [cytosol] <-> decanoyl-CoA [mitochondria] | several | - | - | -
transport of undecanoyl-CoA (cytosol to mitochondria) | undecanoyl-CoA [cytosol] <-> undecanoyl-CoA [mitochondria] | several | - | - | -
Dihydrofolate Reversible Mitochondrial Transport | dihydrofolate [cytosol] <-> dihydrofolate [mitochondria] | several | 2.8.2.2 | - | 11375437
transport of (3R)-phytanic acid (cytosol to extracellular) | (3R)-phytanic acid [extracellular] <-> (3R)-phytanic acid [cytosol] | several | 1.14.99.1 | - | -
transport of (3R)-phytanic acid (cytosol to peroxisome) | (3R)-phytanic acid [cytosol] -> (3R)-phytanic acid [peroxisome] | several | - | - | -
ATP binding cassette subfamily D ((3R)-phytanoyl-CoA) | ATP [cytosol] + 2 H2O [cytosol] + (3R)-phytanoyl-CoA [cytosol] <-> ADP [cytosol] + CoA [cytosol] + 2 H+ [cytosol] + (3R)-phytanic acid [peroxisome] + Pi [cytosol] | several | - | ABCD3 | 24333844, 33500543
transport of PI pool (cytosol to endoplasmic reticulum) | PI pool [cytosol] <-> PI pool [endoplasmic reticulum] | several | - | - | -
transport of bile-PC pool (cytosol to extracellular) | ATP [cytosol] + bile-PC pool [cytosol] + H2O [cytosol] -> ADP [cytosol] + bile-PC pool [extracellular] + H+ [cytosol] + Pi [cytosol] | several | - | ABCB4 | 12663868, 16622704, 17404808
transport of acyl-CoA pool (cytosol to mitochondria) | acyl-CoA pool [cytosol] -> acyl-CoA pool [mitochondria] | several | - | - | 1550861
transport of CL pool (cytosol to mitochondria) | CL pool [cytosol] <-> CL pool [mitochondria] | several | - | - | -
transport of CDP-diacylglycerol-LD-PI pool (lysosome to endoplasmic reticulum) | CDP-diacylglycerol-LD-PI pool [lysosome] -> CDP-diacylglycerol-LD-PI pool [endoplasmic reticulum] | several | - | - | -
transport of CDP-ethanolamine (cytosol to Golgi apparatus) | CDP-ethanolamine [cytosol] <-> CDP-ethanolamine [Golgi apparatus] | several | - | - | -
transport of TAG-LD pool (cytosol to endoplasmic reticulum) | TAG-LD pool [cytosol] <-> TAG-LD pool [endoplasmic reticulum] | several | - | DAGLA or DAGLB | 10856719
transport of GO3P (cytosol to peroxisome) | GO3P [peroxisome] -> GO3P [cytosol] | several | - | - | 11275267
transport of CMP (cytosol to Golgi apparatus) | CMP [cytosol] <-> CMP [Golgi apparatus] | several | - | - | -
transport of ceramide pool (cytosol to endoplasmic reticulum) | ceramide pool [cytosol] <-> ceramide pool [endoplasmic reticulum] | several | - | CERT1 or VAPB or CSNK1G2 or PPM1L or PRKD1 | 10856719
transport of ceramide pool (cytosol to Golgi apparatus) | ceramide pool [cytosol] -> ceramide pool [Golgi apparatus] | several | - | CERT1 | -
transport of CoA (cytosol to Golgi apparatus) | CoA [cytosol] <-> CoA [Golgi apparatus] | several | - | - | -
transport of glucosylceramide pool (cytosol to endoplasmic reticulum) | glucosylceramide pool [cytosol] -> glucosylceramide pool [endoplasmic reticulum] | several | - | CERT1 | 10856719
transport of glucosylceramide pool (cytosol to lysosome) | glucosylceramide pool [cytosol] <-> glucosylceramide pool [lysosome] | several | - | - | -
transport of glucosylceramide pool (cytosol to extracellular) | glucosylceramide pool [cytosol] <-> glucosylceramide pool [extracellular] | several | - | GLTP | -
Endocytosis of Glucosylceramide | ATP [Golgi apparatus] + glucosylceramide pool [extracellular] + H2O [Golgi apparatus] -> ADP [Golgi apparatus] + glucosylceramide pool [Golgi apparatus] + H+ [Golgi apparatus] + Pi [Golgi apparatus] | several | - | - | -
transport of glucosylceramide pool (cytosol to Golgi apparatus) | glucosylceramide pool [cytosol] <-> glucosylceramide pool [Golgi apparatus] | several | - | CERT1 | -
Vesicle Transport of Glucosylceramide from Golgi to Extracellular | glucosylceramide pool [Golgi apparatus] -> glucosylceramide pool [extracellular] | several | - | - | -
Endocytosis of Glucosylceramide | ATP [lysosome] + glucosylceramide pool [extracellular] + H2O [lysosome] -> ADP [lysosome] + glucosylceramide pool [lysosome] + H+ [lysosome] + Pi [lysosome] | several | - | - | -
transport of SM pool (cytosol to endoplasmic reticulum) | SM pool [cytosol] <-> SM pool [endoplasmic reticulum] | several | - | - | -
transport of sphingosine-1-phosphate (cytosol to extracellular) | sphingosine-1-phosphate [cytosol] <-> sphingosine-1-phosphate [extracellular] | several | - | - | -
transport of D-galactosyl-N-acylsphingosine (cytosol to lysosome) | D-galactosyl-N-acylsphingosine [cytosol] <-> D-galactosyl-N-acylsphingosine [lysosome] | several | - | - | -
transport of SM pool (cytosol to lysosome) | SM pool [cytosol] <-> SM pool [lysosome] | several | - | - | -
transport of SM pool (lysosome to endoplasmic reticulum) | SM pool [lysosome] -> SM pool [endoplasmic reticulum] | several | - | - | -
transport of sphingosine (cytosol to lysosome) | sphingosine [cytosol] <-> sphingosine [lysosome] | several | - | - | -
transport of globotriaosylceramide (cytosol to lysosome) | globotriaosylceramide [cytosol] <-> globotriaosylceramide [lysosome] | several | - | - | -
transport of GM1 (cytosol to lysosome) | GM1 [cytosol] <-> GM1 [lysosome] | several | - | - | -
transport of psychosine (cytosol to lysosome) | psychosine [cytosol] <-> psychosine [lysosome] | several | - | - | -
transport of PAPS (cytosol to lysosome) | PAPS [cytosol] <-> PAPS [lysosome] | several | - | - | -
transport of 5(S)-HPETE (cytosol to mitochondria) | 5(S)-HPETE [cytosol] <-> 5(S)-HPETE [mitochondria] | several | - | - | -
transport of 5(S)-HETE (cytosol to endoplasmic reticulum) | 5(S)-HETE [cytosol] -> 5(S)-HETE [endoplasmic reticulum] | several | - | - | -
transport of GSH (cytosol to endoplasmic reticulum) | GSH [cytosol] <-> GSH [endoplasmic reticulum] | several | - | - | -
Lipid, Flip-Flop Intracellular Transport | farnesyl-PP [peroxisome] <-> farnesyl-PP [cytosol] | several | 6.3.2.17 | - | 12840657
Transport of Farnesyl Diphosphate into the Endoplasmic Reticulum | farnesyl-PP [cytosol] <-> farnesyl-PP [endoplasmic reticulum] | several | - | - | -
Lipid, Flip-Flop Intracellular Transport | farnesyl-PP [peroxisome] <-> farnesyl-PP [endoplasmic reticulum] | several | 6.3.2.17 | - | 12121718, 12840657, 14713247
Blood Group Intracellular Transport | Ley Glycolipid [extracellular] <-> Ley Glycolipid [cytosol] | several | - | - | -
Blood Group Intracellular Transport | Ley Glycolipid [Golgi apparatus] <-> Ley Glycolipid [cytosol] | several | - | - | -
transport of acetyl-CoA (cytosol to nucleus) | acetyl-CoA [cytosol] <-> acetyl-CoA [nucleus] | several | - | - | -
transport of H+ (cytosol to nucleus) | H+ [cytosol] <-> H+ [nucleus] | several | - | - | -
transport of 20-COOH-LTB4 (cytosol to peroxisome) | 20-COOH-LTB4 [cytosol] <-> 20-COOH-LTB4 [peroxisome] | several | - | - | -
transport of 5-oxo-6-trans-LTB4 (cytosol to endoplasmic reticulum) | 5-oxo-6-trans-LTB4 [cytosol] <-> 5-oxo-6-trans-LTB4 [endoplasmic reticulum] | several | - | - | -
transport of 5-oxo-6-trans-LTB4 (cytosol to peroxisome) | 5-oxo-6-trans-LTB4 [cytosol] <-> 5-oxo-6-trans-LTB4 [peroxisome] | several | - | - | -
transport of 5-oxo-6-trans-LTB4 (cytosol to mitochondria) | 5-oxo-6-trans-LTB4 [cytosol] <-> 5-oxo-6-trans-LTB4 [mitochondria] | several | - | - | -
transport of 3-oxo-10(R)-hydroxy-octadeca... (cytosol to peroxisome) | 3-oxo-10(R)-hydroxy-octadeca-(6E,8E,12Z)-trienoate [cytosol] <-> 3-oxo-10(R)-hydroxy-octadeca-(6E,8E,12Z)-trienoate [peroxisome] | several | - | - | -
transport of 3-oxo-10(R)-hydroxy-octadeca... (cytosol to mitochondria) | 3-oxo-10(R)-hydroxy-octadeca-(6E,8E,12Z)-trienoate [cytosol] <-> 3-oxo-10(R)-hydroxy-octadeca-(6E,8E,12Z)-trienoate [mitochondria] | several | - | - | -
transport of 5-oxo-(6E)-12-epi-LTB4 (cytosol to mitochondria) | 5-oxo-(6E)-12-epi-LTB4 [cytosol] <-> 5-oxo-(6E)-12-epi-LTB4 [mitochondria] | several | - | - | -
transport of 5-oxo-(6E)-12-epi-LTB4 (cytosol to peroxisome) | 5-oxo-(6E)-12-epi-LTB4 [cytosol] <-> 5-oxo-(6E)-12-epi-LTB4 [peroxisome] | several | - | - | -
transport of 5-oxo-(6E)-12-epi-LTB4 (cytosol to endoplasmic reticulum) | 5-oxo-(6E)-12-epi-LTB4 [cytosol] <-> 5-oxo-(6E)-12-epi-LTB4 [endoplasmic reticulum] | several | - | - | -
transport of 3-oxo-10(S)-hydroxy-octadeca... (cytosol to peroxisome) | 3-oxo-10(S)-hydroxy-octadeca-(6E,8E,12Z)-trienoate [cytosol] <-> 3-oxo-10(S)-hydroxy-octadeca-(6E,8E,12Z)-trienoate [peroxisome] | several | - | - | -
transport of 3-oxo-10(S)-hydroxy-octadeca... (cytosol to mitochondria) | 3-oxo-10(S)-hydroxy-octadeca-(6E,8E,12Z)-trienoate [cytosol] <-> 3-oxo-10(S)-hydroxy-octadeca-(6E,8E,12Z)-trienoate [mitochondria] | several | - | - | -
transport of 10,11-dihydro-20-trihydroxy-LTB4 (cytosol to endoplasmic reticulum) | 10,11-dihydro-20-trihydroxy-LTB4 [endoplasmic reticulum] -> 10,11-dihydro-20-trihydroxy-LTB4 [cytosol] | several | - | - | -
transport of 20-COOH-10,11-dihydro-LTB4 (cytosol to peroxisome) | 20-COOH-10,11-dihydro-LTB4 [cytosol] <-> 20-COOH-10,11-dihydro-LTB4 [peroxisome] | several | - | - | -
transport of 20-COOH-10,11-dihydro-LTB4 (cytosol to mitochondria) | 20-COOH-10,11-dihydro-LTB4 [cytosol] <-> 20-COOH-10,11-dihydro-LTB4 [mitochondria] | several | - | - | -
transport of 20-CoA-20-oxo-LTB4 (cytosol to endoplasmic reticulum) | 20-CoA-20-oxo-LTB4 [cytosol] <-> 20-CoA-20-oxo-LTB4 [endoplasmic reticulum] | several | - | - | -
transport of 10,11-dihydro-LTB4-CoA (cytosol to mitochondria) | 10,11-dihydro-LTB4-CoA [cytosol] -> 10,11-dihydro-LTB4-CoA [mitochondria] | several | - | - | -
transport of 10,11-dihydro-LTB4-CoA (cytosol to peroxisome) | 10,11-dihydro-LTB4-CoA [cytosol] -> 10,11-dihydro-LTB4-CoA [peroxisome] | several | - | - | -
transport of 10,11-dihydro-LTB4-CoA (cytosol to endoplasmic reticulum) | 10,11-dihydro-LTB4-CoA [cytosol] -> 10,11-dihydro-LTB4-CoA [endoplasmic reticulum] | several | - | - | -
transport of 10,11-dihydro-12-epi-LTB4 (cytosol to peroxisome) | 10,11-dihydro-12-epi-LTB4 [cytosol] <-> 10,11-dihydro-12-epi-LTB4 [peroxisome] | several | - | - | -
transport of 10,11-dihydro-12-epi-LTB4 (cytosol to mitochondria) | 10,11-dihydro-12-epi-LTB4 [cytosol] <-> 10,11-dihydro-12-epi-LTB4 [mitochondria] | several | - | - | -
Transport of Guanosine-5'-Diphosphate | GDP [cytosol] <-> GDP [Golgi apparatus] | several | 2.1.2.10 | - | -
Secretion of L-Glycerate | (S)-Glycerate [cytosol] -> (S)-Glycerate [extracellular] | several | 1.2.3.5 | - | 9604805
transport of trans-hexadec-2-enoyl-CoA | (2E)-hexadecenoyl-CoA [cytosol] <-> (2E)-hexadecenoyl-CoA [peroxisome] | several | - | - | -
transport of (R)-mevalonate (cytosol to peroxisome) | (R)-mevalonate [cytosol] <-> (R)-mevalonate [peroxisome] | several | - | SLC16A1 | 17180682
hydroxymethylglutaryl-CoA reversible peroxisomal transport | HMG-CoA [cytosol] <-> HMG-CoA [peroxisome] | several | - | - | 14713247
4-Hydroxyretinoic Acid Transport, Nuclear | 4-hydroxy-all-trans-retinoate [cytosol] <-> 4-hydroxy-all-trans-retinoate [nucleus] | several | - | - | 1503811
H Transporter, Endoplasmic Reticulum | H+ [cytosol] <-> H+ [endoplasmic reticulum] | several | - | - | -
H Transporter, Peroxisome | H+ [cytosol] <-> H+ [peroxisome] | several | - | - | -
Hypoxanthine Faciliated Transport from Lysosome | hypoxanthine [lysosome] <-> hypoxanthine [cytosol] | several | - | SLC29A3 | 12838422, 15701636, 2925670
transport of hypoxanthine (cytosol to extracellular) | hypoxanthine [cytosol] <-> hypoxanthine [extracellular] | several | - | SLC29A2 | 12838422, 168203, 3728675, 8438778, 12006583, 14747464, 16595656, 17187757, 17279066, 6778226, 7479738, 7419607, 1260500
transport of hypoxanthine (cytosol to peroxisome) | hypoxanthine [cytosol] -> hypoxanthine [peroxisome] | several | - | PXMP2 | 19352492
Transport of Inosine, Faciliated, Lysosomal | inosine [lysosome] <-> inosine [cytosol] | several | - | SLC29A3 | 12838422, 15701636, 2925670
transport of adenosine and inosine (cytosol to extracellular) | adenosine [cytosol] + inosine [extracellular] <-> adenosine [extracellular] + inosine [cytosol] | several | 2.3.1.85 | - | 1550832, 8438778
transport of adenosine (cytosol to extracellular) | adenosine [extracellular] + Na+ [extracellular] -> adenosine [cytosol] + Na+ [cytosol] | several | - | SLC28A2 or SLC28A1 or SLC28A3 | 12856181, 10772724
transport of adenosine (cytosol to mitochondria) | adenosine [cytosol] <-> adenosine [mitochondria] | several | - | SLC29A1 | 12838422, 12006583, 14747464, 16595656, 17187757, 17279066, 7479738
transport of adenosine (cytosol to extracellular) | adenosine [cytosol] <-> adenosine [extracellular] | several | - | SLC29A1 or SLC29A4 or SLC29A2 | 12838422, 12006583, 14747464, 16595656, 17187757, 17279066, 7479738
transport of adenosine (cytosol to extracellular) | adenosine [extracellular] + 2 Na+ [extracellular] -> adenosine [cytosol] + 2 Na+ [cytosol] | several | - | SLC28A3 | 12856181
transport of adenosine (cytosol to lysosome) | adenosine [cytosol] <-> adenosine [lysosome] | several | - | SLC29A3 | -
Adenosine Transport Cnt3 | adenosine [extracellular] + H+ [extracellular] <-> adenosine [cytosol] + H+ [cytosol] | several | - | SLC29A4 or SLC28A3 | -
transport of inosine (cytosol to extracellular) | inosine [cytosol] <-> inosine [extracellular] | several | - | SLC29A1 or SLC29A2 | 12838422, 12006583, 14747464, 16595656, 17187757, 17279066, 7479738
transport of inosine (cytosol to extracellular) | inosine [extracellular] + Na+ [extracellular] -> inosine [cytosol] + Na+ [cytosol] | several | - | SLC28A2 or SLC28A3 | 12856181, 10772724
transport of inosine (cytosol to mitochondria) | inosine [cytosol] <-> inosine [mitochondria] | several | - | SLC29A1 | -
Inosine Transport in via Proton Symport, Reversible | H+ [extracellular] + inosine [extracellular] <-> H+ [cytosol] + inosine [cytosol] | several | - | SLC28A3 | -
transport of inosine (cytosol to extracellular) | inosine [extracellular] + 2 Na+ [extracellular] -> inosine [cytosol] + 2 Na+ [cytosol] | several | - | SLC28A3 | 12856181
Isopentenyl Diphosphate Transport, Endoplasmatic Reticulum | isopentenyl-pPP [endoplasmic reticulum] <-> isopentenyl-pPP [cytosol] | several | 5.3.3.2 | - | 11111079
transport of isopentenyl-pPP (cytosol to peroxisome) | isopentenyl-pPP [cytosol] <-> isopentenyl-pPP [peroxisome] | several | - | PXMP2 | 19352492
Lactose Transport from Golgi to Extracellular (Via Vesicle) | lactose [Golgi apparatus] -> lactose [extracellular] | several | 1.14.13.9 | - | -
Lysophosphatidylcholine Transport | 2-lysolecithin pool [extracellular] <-> 2-lysolecithin pool [cytosol] | several | - | - | 9430701
transport of 2-lysolecithin pool (cytosol to endoplasmic reticulum) | 2-lysolecithin pool [cytosol] <-> 2-lysolecithin pool [endoplasmic reticulum] | several | - | - | -
Monoacylglycerol 2 Transport | 1-acylglycerol-3P pool [extracellular] <-> 1-acylglycerol-3P pool [cytosol] | several | 1.2.1.5 | - | 10344773
Sodium Transport (Uniport) | Na+ [extracellular] <-> Na+ [cytosol] | several | - | SCN1A or SCN2A or SCN3A or SCN4A or SCN5A or SCN7A or SCN8A or SCN9A or SCN10A or SCN11A or HCN1 or HCN4 or TPCN1 or TPCN2 or NALCN or (SCNN1A and SCNN1B and SCNN1G) or SCNN1D | 10893432, 11024018, 11034615, 12679487, 12748858, 1372904, 15546855, 2490366, 7537337, 7789985, 8063771, 8559252, 8806637, 9341168, 22573384, 26772908
Sodium/Ammonium Proton Antiporter | Na+ [cytosol] + NH4+ [extracellular] <-> Na+ [extracellular] + NH4+ [cytosol] | several | - | SLC9A3 or SLC9A1 or SLC9A2 | 10444453, 12845533, 2536298, 2581505, 7631746, 8199403, 8595899
Transport of Ammonium ion via Proton Antiport | H+ [extracellular] + NH4+ [cytosol] <-> H+ [cytosol] + NH4+ [extracellular] | several | 2.7.4.6 | RHAG or RHBG | 10444453, 11024028, 12920597, 1417776, 14966114, 15284342, 8595899
Transport of Ammonium ion, Nuclear | NH4+ [cytosol] <-> NH4+ [nucleus] | several | - | - | -
Transport of Ammonium ion, Peroxisomal | NH4+ [cytosol] <-> NH4+ [peroxisome] | several | 2.7.4.6 | - | -
Fatty Acid Intracellular Transport | octanoyl-CoA [cytosol] <-> octanoyl-CoA [peroxisome] | several | - | - | -
4-Oxo-Retinoic Acid Transport, Nuclear | 4-oxo-all-trans-retinoate [cytosol] <-> 4-oxo-all-trans-retinoate [nucleus] | several | - | - | 1503811
13-Cis-4-Oxo-Retinoic Acid Transport, Nuclear | 4-oxo-13-cis-retinoate [cytosol] <-> 4-oxo-13-cis-retinoate [nucleus] | several | - | - | 1503811
Oxalate Transport Out of Peroxisome | oxalate [peroxisome] -> oxalate [cytosol] | several | 4.1.1.23 | PXMP2 | 15240345, 19352492
transport of HMG-CoA (cytosol to mitochondria) | HMG-CoA [cytosol] <-> HMG-CoA [mitochondria] | several | - | - | -
Phosphatidate Scramblase | phosphatidate-LD-TAG pool [cytosol] <-> phosphatidate-LD-TAG pool [endoplasmic reticulum] | several | - | - | 10856717
Phosphatidate Scramblase | phosphatidate-LD-TAG pool [cytosol] <-> phosphatidate-LD-TAG pool [Golgi apparatus] | several | - | - | 10856717
transport of phosphatidate-LD-TAG pool (cytosol to nucleus) | phosphatidate-LD-TAG pool [cytosol] <-> phosphatidate-LD-TAG pool [nucleus] | several | - | - | 29937227, 32530796
Phosphatidylcholine Flippase | ATP [cytosol] + H2O [cytosol] + PC-LD pool [mitochondria] -> ADP [cytosol] + H+ [cytosol] + PC-LD pool [cytosol] + Pi [cytosol] | several | 7.6.2.1 | ATP10A | 10856717, 11353404
transport of PC-LD pool (cytosol to endoplasmic reticulum) | PC-LD pool [cytosol] <-> PC-LD pool [endoplasmic reticulum] | several | - | PCTP | -
transport of PC-LD pool (cytosol to extracellular) | ATP [cytosol] + H2O [cytosol] + PC-LD pool [cytosol] -> ADP [cytosol] + H+ [cytosol] + PC-LD pool [extracellular] + Pi [cytosol] | several | - | ABCB4 or ABCA1 | 16858612
transport of PC-LD pool (cytosol to Golgi apparatus) | PC-LD pool [cytosol] <-> PC-LD pool [Golgi apparatus] | several | - | - | -
Transport of Phosphatidylcholine | PC-LD pool [cytosol] -> PC-LD pool [extracellular] | several | - | - | -
transport of PC-LD pool (cytosol to nucleus) | PC-LD pool [cytosol] <-> PC-LD pool [nucleus] | several | - | - | 29937227, 32530796
transport of 5beta-cholestan-3alpha,7alpha,12alpha... (cytosol to mitochondria) | 5beta-cholestan-3alpha,7alpha,12alpha-triol [cytosol] <-> 5beta-cholestan-3alpha,7alpha,12alpha-triol [mitochondria] | several | - | - | 12543708
Fatty Acid Transport via Diffusion | (3S)-phytanic acid [extracellular] <-> (3S)-phytanic acid [cytosol] | several | 1.14.99.1 | - | -
transport of 3alpha,7alpha,12alpha... (cytosol to endoplasmic reticulum) | 3alpha,7alpha,12alpha-trihydroxy-5beta-cholestanate [cytosol] <-> 3alpha,7alpha,12alpha-trihydroxy-5beta-cholestanate [endoplasmic reticulum] | several | 6.2.1.7 | SLC27A5 or SLC27A2 | 12543708
3alpha,7alpha-Dihydroxy-5beta-cholestanate:CoA ligase (AMP-forming) | 3alpha,7alpha,12alpha-trihydroxy-5beta-cholestanate [cytosol] <-> 3alpha,7alpha,12alpha-trihydroxy-5beta-cholestanate [mitochondria] | several | 6.2.1.7 | SLC27A5 or SLC27A2 | 12543708
Lipid, Flip-Flop Intracellular Transport | 3alpha,7alpha,12alpha-trihydroxy-5beta-cholestanate [mitochondria] <-> 3alpha,7alpha,12alpha-trihydroxy-5beta-cholestanate [peroxisome] | several | 2.3.1.21 | - | 12840657
transport of 3alpha,7alpha,12alpha-trihydroxy-5beta... (cytosol to peroxisome) | 3alpha,7alpha,12alpha-trihydroxy-5beta-cholestanate [cytosol] <-> 3alpha,7alpha,12alpha-trihydroxy-5beta-cholestanate [peroxisome] | several | - | - | -
Phosphate Transport, Endoplasmic Reticulum | Pi [endoplasmic reticulum] <-> Pi [cytosol] | several | - | SLC37A4 | 11879177
transport of 3alpha,7alpha,12alpha-trihydroxy-5beta... (cytosol to peroxisome) | 3alpha,7alpha,12alpha-trihydroxy-5beta-cholestanate [cytosol] + ATP [cytosol] + H2O [cytosol] -> 3alpha,7alpha,12alpha-trihydroxy-5beta-cholestanate [peroxisome] + ADP [cytosol] + H+ [cytosol] + Pi [cytosol] | several | - | ABCD3 | 17173541
Phosphate Transporter, Peroxisome | Pi [cytosol] <-> Pi [peroxisome] | several | 2.4.1.198 | PXMP2 | 19352492
transport of 25(R)THCA-CoA (cytosol to peroxisome) | 25(R)THCA-CoA [cytosol] <-> 25(R)THCA-CoA [peroxisome] | several | 1.14.14.139 | CYP8B1 | 12543708
transport of 25(R)THCA-CoA (cytosol to endoplasmic reticulum) | 25(R)THCA-CoA [cytosol] <-> 25(R)THCA-CoA [endoplasmic reticulum] | several | 1.14.14.139 | CYP8B1 | 12543708
Postulated Transport Reaction | 25(R)THCA-CoA [endoplasmic reticulum] + ATP [endoplasmic reticulum] + H2O [endoplasmic reticulum] -> 25(R)THCA-CoA [peroxisome] + ADP [endoplasmic reticulum] + H+ [endoplasmic reticulum] + Pi [endoplasmic reticulum] | several | - | - | 12543708, 17034878
Transport of Pristanal, Peroxisomal | 2(S)-pristanal [peroxisome] <-> 2(S)-pristanal [cytosol] | several | - | - | -
Transport of Pristanic Acid, Peroxisomal | (2S)-pristanic acid [peroxisome] <-> (2S)-pristanic acid [cytosol] | several | 1.13.11.27 | - | -
Transport (ATP-Dependent) into Extracellular Space | ATP [cytosol] + H2O [cytosol] + (2S)-pristanic acid [cytosol] -> ADP [cytosol] + H+ [cytosol] + Pi [cytosol] + (2S)-pristanic acid [extracellular] | several | - | - | 9831619, 5555776, 23104810
transport of cholate (cytosol to peroxisome) | cholate [peroxisome] -> cholate [cytosol] | several | 6.2.1.7 | SLC27A5 | 12543708
transport of 5beta-cholestane-3alpha,7alpha-diol (cytosol to mitochondria) | 5beta-cholestane-3alpha,7alpha-diol [cytosol] <-> 5beta-cholestane-3alpha,7alpha-diol [mitochondria] | several | - | - | 12543708
Pyridoxamine 5'-Phosphate Transport via Diffusion, Mitochondrial | pyridoxamine-phosphate [cytosol] <-> pyridoxamine-phosphate [mitochondria] | several | - | - | 6263901, 7174673
Pyridoxal 5'-Phosphate Transport via Diffusion, Mitochondrial | pyridoxal-phosphate [cytosol] <-> pyridoxal-phosphate [mitochondria] | several | - | - | 6263901, 7174673
13-Cis-Retinoic Acid Transport, Nuclear | 13-cis-retinoate [cytosol] <-> 13-cis-retinoate [nucleus] | several | 2.4.2.2 | - | 1503811
transport of 3alpha,7alpha-dihydroxy-5beta-cholestanate (cytosol to mitochondria) | 3alpha,7alpha-dihydroxy-5beta-cholestanate [cytosol] <-> 3alpha,7alpha-dihydroxy-5beta-cholestanate [mitochondria] | several | 2.3.1.176, 2.3.1.16 | ACAA1 or HADHB or MYO5B or ACAA2 | 12543708
Lipid, Flip-Flop Intracellular Transport | 3alpha,7alpha-dihydroxy-5beta-cholestanate [mitochondria] <-> 3alpha,7alpha-dihydroxy-5beta-cholestanate [peroxisome] | several | 4.1.1.34 | - | 12840657
transport of 3alpha,7alpha-dihydroxy-5beta-cholestanate (cytosol to endoplasmic reticulum) | 3alpha,7alpha-dihydroxy-5beta-cholestanate [cytosol] <-> 3alpha,7alpha-dihydroxy-5beta-cholestanate [endoplasmic reticulum] | several | - | - | 12543708
transport of 3alpha,7alpha-dihydroxy-5beta-cholestanate (cytosol to peroxisome) | 3alpha,7alpha-dihydroxy-5beta-cholestanate [cytosol] + ATP [cytosol] + H2O [cytosol] -> 3alpha,7alpha-dihydroxy-5beta-cholestanate [peroxisome] + ADP [cytosol] + H+ [cytosol] + Pi [cytosol] | several | - | ABCD3 | 17173541
Fatty Acid Retinol Efflux | retinyl-ester [cytosol] -> retinyl-ester [extracellular] | several | - | - | 1503811
transport of 25(R)DHCA-CoA (cytosol to peroxisome) | 25(R)DHCA-CoA [cytosol] <-> 25(R)DHCA-CoA [peroxisome] | several | - | - | 12543708
transport of 25(R)DHCA-CoA (endoplasmic reticulum to peroxisome) | 25(R)DHCA-CoA [endoplasmic reticulum] + 2 ATP [endoplasmic reticulum] + 2 H2O [endoplasmic reticulum] -> 25(R)DHCA-CoA [peroxisome] + 2 ADP [endoplasmic reticulum] + 2 H+ [endoplasmic reticulum] + 2 Pi [endoplasmic reticulum] | several | - | - | 12543708, 17034878
Fatty Acid Retinol Efflux (9-Cis) | fatty acid 9-cis-retinol [cytosol] -> fatty acid 9-cis-retinol [extracellular] | several | - | - | 1503811